Pyrimidine metabolism in an organism or community that the file does not name
Subsystem of Tepidimicrobiaceae_MAG_06__testmultiplegenomes_RAST_fbamodel_SEED_model (TheMEMOLab/SalmonMicrobialGenomeAtlas_SMGA), a genome-scale metabolic model of an organism or community that the file does not name. It holds 54 reactions and 24 genes.
The model file names no subsystems; reactions are grouped by the subsystem or pathway that their identifiers have in BiGG, VMH, KEGG or MetaCyc, so a group may be only a fragment of its pathway.

- ATP + CMP + H+ <=> ADP + CDP in the cytosol_0. ATP:CMP phosphotransferase (EC 2.7.4.14, 2.7.4.25), encoded by Tepidimicrobiaceae_MAG_06__testmultiplegenomes.RAST.CDS.1424.
- ATP + H+ + dCMP <=> ADP + dCDP in the cytosol_0. ATP dCMP phosphotransferase (EC 2.7.4.14, 2.7.4.25), encoded by Tepidimicrobiaceae_MAG_06__testmultiplegenomes.RAST.CDS.1424.
- dCTP + Cytidine <=> CMP + H+ + dCDP in the cytosol_0. dCTP:cytidine 5'-phosphotransferase (EC 2.7.1.48), encoded by Tepidimicrobiaceae_MAG_06__testmultiplegenomes.RAST.CDS.917 or Tepidimicrobiaceae_MAG_06__testmultiplegenomes.RAST.CDS.217.
- Uridine + dCTP <=> H+ + UMP + dCDP in the cytosol_0. dCTP:uridine 5'-phosphotransferase (EC 2.7.1.48), encoded by Tepidimicrobiaceae_MAG_06__testmultiplegenomes.RAST.CDS.917 or Tepidimicrobiaceae_MAG_06__testmultiplegenomes.RAST.CDS.217.
- dATP + Uridine <=> H+ + UMP + dADP in the cytosol_0. dATP:uridine 5'-phosphotransferase (EC 2.7.1.48), encoded by Tepidimicrobiaceae_MAG_06__testmultiplegenomes.RAST.CDS.917 or Tepidimicrobiaceae_MAG_06__testmultiplegenomes.RAST.CDS.217.
- H2O + UMP => Phosphate + Uridine in the cytosol_0. Uridine 5'-monophosphate phosphohydrolase (EC 3.1.3.5), encoded by Tepidimicrobiaceae_MAG_06__testmultiplegenomes.RAST.CDS.1782.
- Uridine + TTP => H+ + UMP + dTDP in the cytosol_0. dTTP:uridine 5'-phosphotransferase (EC 2.7.1.48), encoded by Tepidimicrobiaceae_MAG_06__testmultiplegenomes.RAST.CDS.917 or Tepidimicrobiaceae_MAG_06__testmultiplegenomes.RAST.CDS.217.
- dGTP + Uridine <=> H+ + UMP + dGDP in the cytosol_0. dGTP:uridine 5'-phosphotransferase (EC 2.7.1.48), encoded by Tepidimicrobiaceae_MAG_06__testmultiplegenomes.RAST.CDS.917 or Tepidimicrobiaceae_MAG_06__testmultiplegenomes.RAST.CDS.217.
- ATP + H+ + UMP <=> ADP + UDP in the cytosol_0. ATP UMP phosphotransferase (EC 2.7.4.14, 2.7.4.22, 2.7.4.4), encoded by Tepidimicrobiaceae_MAG_06__testmultiplegenomes.RAST.CDS.1280.
- Uridine + dUTP <=> H+ + UMP + dUDP in the cytosol_0. dUTP:uridine 5'-phosphotransferase (EC 2.7.1.48), encoded by Tepidimicrobiaceae_MAG_06__testmultiplegenomes.RAST.CDS.917 or Tepidimicrobiaceae_MAG_06__testmultiplegenomes.RAST.CDS.217.
- ITP + Uridine <=> H+ + IDP + UMP in the cytosol_0. ITP:uridine 5'-phosphotransferase (EC 2.7.1.48), encoded by Tepidimicrobiaceae_MAG_06__testmultiplegenomes.RAST.CDS.217.
- ITP + Cytidine <=> CMP + H+ + IDP in the cytosol_0. ITP:cytidine 5'-phosphotransferase (EC 2.7.1.48), encoded by Tepidimicrobiaceae_MAG_06__testmultiplegenomes.RAST.CDS.217.
- dUTP + Cytidine <=> CMP + H+ + dUDP in the cytosol_0. dUTP:cytidine 5'-phosphotransferase (EC 2.7.1.48), encoded by Tepidimicrobiaceae_MAG_06__testmultiplegenomes.RAST.CDS.917 or Tepidimicrobiaceae_MAG_06__testmultiplegenomes.RAST.CDS.217.
- ATP + H+ + dUMP <=> ADP + dUDP in the cytosol_0. ATP dUMP phosphotransferase (EC 2.7.4.4, 2.7.4.9), encoded by Tepidimicrobiaceae_MAG_06__testmultiplegenomes.RAST.CDS.1129.
- dGTP + Cytidine <=> CMP + H+ + dGDP in the cytosol_0. dGTP:cytidine 5'-phosphotransferase (EC 2.7.1.48), encoded by Tepidimicrobiaceae_MAG_06__testmultiplegenomes.RAST.CDS.917 or Tepidimicrobiaceae_MAG_06__testmultiplegenomes.RAST.CDS.217.
- ATP + H+ + dTMP <=> ADP + dTDP in the cytosol_0. ATP:dTMP phosphotransferase (EC 2.7.4.12, 2.7.4.13, 2.7.4.9), encoded by Tepidimicrobiaceae_MAG_06__testmultiplegenomes.RAST.CDS.1129.
- dTDP + ATP => ADP + TTP in the cytosol_0. ATP dTDP phosphotransferase (EC 2.7.4.6), encoded by unknown gene.
- TTP + Cytidine => CMP + H+ + dTDP in the cytosol_0. dTTP:cytidine 5'-phosphotransferase (EC 2.7.1.48), encoded by Tepidimicrobiaceae_MAG_06__testmultiplegenomes.RAST.CDS.917 or Tepidimicrobiaceae_MAG_06__testmultiplegenomes.RAST.CDS.217.
- UTP + Uridine => UDP + H+ + UMP in the cytosol_0. UTP:uridine 5'-phosphotransferase (EC 2.7.1.48), encoded by Tepidimicrobiaceae_MAG_06__testmultiplegenomes.RAST.CDS.917 or Tepidimicrobiaceae_MAG_06__testmultiplegenomes.RAST.CDS.217.
- H2O + Uridine <=> Uracil + D-Ribose in the cytosol_0. Uridine ribohydrolase (EC 3.2.2.3, 3.2.2.8), encoded by Tepidimicrobiaceae_MAG_06__testmultiplegenomes.RAST.CDS.377.
- Uracil + ribose-5-phosphate => H2O + Pseudouridine 5'-phosphate in the cytosol_0. uracil hydro lyase adding D ribose 5 phosphatepseudouridine 5 phosphate forming (EC 3.2.-.-, 4.2.1.70), encoded by Tepidimicrobiaceae_MAG_06__testmultiplegenomes.RAST.CDS.1865.
- Uracil + PRPP => PPi + H+ + UMP in the cytosol_0. UMP diphosphate phospho alpha D ribosyltransferase (EC 2.4.2.9), encoded by Tepidimicrobiaceae_MAG_06__testmultiplegenomes.RAST.CDS.998 and Tepidimicrobiaceae_MAG_06__testmultiplegenomes.RAST.CDS.433.
- Phosphate + Uridine <=> Uracil + Ribose 1-phosphate in the cytosol_0. Uridine phosphate alpha D ribosyltransferase (EC 2.4.2.2, 2.4.2.3), encoded by Tepidimicrobiaceae_MAG_06__testmultiplegenomes.RAST.CDS.1444.
- Phosphate + Deoxyuridine <=> Uracil + deoxyribose-1-phosphate in the cytosol_0. deoxyuridine:orthophosphate 2-deoxy-D-ribosyltransferase (EC 2.4.2.1, 2.4.2.23, 2.4.2.3), encoded by (Tepidimicrobiaceae_MAG_06__testmultiplegenomes.RAST.CDS.383 or Tepidimicrobiaceae_MAG_06__testmultiplegenomes.RAST.CDS.1327) or Tepidimicrobiaceae_MAG_06__testmultiplegenomes.RAST.CDS.1444.
- Phosphate + Thymidine <=> Thymine + deoxyribose-1-phosphate in the cytosol_0. thymidine phosphate deoxy alpha D ribosyltransferase (EC 2.4.2.2, 2.4.2.4), encoded by Tepidimicrobiaceae_MAG_06__testmultiplegenomes.RAST.CDS.1444.
- Phosphate + Cytidine <=> Cytosine + Ribose 1-phosphate in the cytosol_0. Cytidine:orthophosphate alpha-D-ribosyltransferase (EC 2.4.2.2), encoded by Tepidimicrobiaceae_MAG_06__testmultiplegenomes.RAST.CDS.1444.
- H2O + H+ + Cytosine => NH3 + Uracil in the cytosol_0. Cytosine aminohydrolase (EC 3.5.4.1), encoded by Tepidimicrobiaceae_MAG_06__testmultiplegenomes.RAST.CDS.974 or Tepidimicrobiaceae_MAG_06__testmultiplegenomes.RAST.CDS.975.
- H2O + Cytidine <=> D-Ribose + Cytosine in the cytosol_0. Cytidine ribohydrolase (EC 3.2.2.3, 3.2.2.8), encoded by Tepidimicrobiaceae_MAG_06__testmultiplegenomes.RAST.CDS.377.
- GTP + Uridine => GDP + H+ + UMP in the cytosol_0. GTP:uridine 5'-phosphotransferase (EC 2.7.1.48), encoded by Tepidimicrobiaceae_MAG_06__testmultiplegenomes.RAST.CDS.217.
- ATP + Uridine => ADP + H+ + UMP in the cytosol_0. ATP:uridine 5'-phosphotransferase (EC 2.7.1.48), encoded by Tepidimicrobiaceae_MAG_06__testmultiplegenomes.RAST.CDS.217.
- dATP + Cytidine <=> CMP + H+ + dADP in the cytosol_0. dATP:cytidine 5'-phosphotransferase (EC 2.7.1.48), encoded by Tepidimicrobiaceae_MAG_06__testmultiplegenomes.RAST.CDS.917 or Tepidimicrobiaceae_MAG_06__testmultiplegenomes.RAST.CDS.217.
- H2O + dCMP => Phosphate + Deoxycytidine in the cytosol_0. 2'-Deoxycytidine 5'-monophosphate phosphohydrolase (EC 3.1.3.-, 3.1.3.5), encoded by Tepidimicrobiaceae_MAG_06__testmultiplegenomes.RAST.CDS.1782.
- H2O + H+ + Deoxycytidine => NH3 + Deoxyuridine in the cytosol_0. Deoxycytidine aminohydrolase (EC 3.5.4.14, 3.5.4.5), encoded by Tepidimicrobiaceae_MAG_06__testmultiplegenomes.RAST.CDS.823.
- ATP + Deoxyuridine => ADP + H+ + dUMP in the cytosol_0. ATP:deoxyuridine 5'-phosphotransferase (EC 2.7.1.21), encoded by Tepidimicrobiaceae_MAG_06__testmultiplegenomes.RAST.CDS.1508.
- H2O + dUMP => Phosphate + Deoxyuridine in the cytosol_0. 2 Deoxyuridine 5 monophosphate phosphohydrolase (EC 3.1.3.5), encoded by Tepidimicrobiaceae_MAG_06__testmultiplegenomes.RAST.CDS.1782 or Tepidimicrobiaceae_MAG_06__testmultiplegenomes.RAST.CDS.1782.
- H2O + H+ + dCMP => NH3 + dUMP in the cytosol_0. dCMP aminohydrolase (EC 3.5.4.12), encoded by Tepidimicrobiaceae_MAG_06__testmultiplegenomes.RAST.CDS.1694.
- H2O + CMP => Phosphate + Cytidine in the cytosol_0. Cytidine-5'-monophosphate phosphohydrolase (EC 3.1.3.5, 3.1.3.91), encoded by Tepidimicrobiaceae_MAG_06__testmultiplegenomes.RAST.CDS.1782.
- GTP + Cytidine => GDP + CMP + H+ in the cytosol_0. GTP:cytidine 5'-phosphotransferase (EC 2.7.1.-, 2.7.1.48), encoded by Tepidimicrobiaceae_MAG_06__testmultiplegenomes.RAST.CDS.217.
- ATP + Cytidine => ADP + CMP + H+ in the cytosol_0. ATP:cytidine 5'-phosphotransferase (EC 2.7.1.-, 2.7.1.213, 2.7.1.48), encoded by Tepidimicrobiaceae_MAG_06__testmultiplegenomes.RAST.CDS.217.
- UTP + Cytidine => UDP + CMP + H+ in the cytosol_0. UTP:cytidine 5'-phosphotransferase (EC 2.7.1.48), encoded by Tepidimicrobiaceae_MAG_06__testmultiplegenomes.RAST.CDS.217.
- H2O + H+ + Cytidine => NH3 + Uridine in the cytosol_0. Cytidine aminohydrolase (EC 3.5.4.5), encoded by Tepidimicrobiaceae_MAG_06__testmultiplegenomes.RAST.CDS.823.
- H2O + H+ + 5-Methylcytosine => NH3 + Thymine in the cytosol_0. 5-Methylcytosine aminohydrolase (EC 3.5.4.1), encoded by Tepidimicrobiaceae_MAG_06__testmultiplegenomes.RAST.CDS.974 or Tepidimicrobiaceae_MAG_06__testmultiplegenomes.RAST.CDS.975.
- H2O + UppppU => UTP + H+ + UMP in the cytosol_0. P1 P4 bis5 uridyl tetraphosphate uridylohydrolase (EC 3.6.1.17), encoded by Tepidimicrobiaceae_MAG_06__testmultiplegenomes.RAST.CDS.833.
- H2O + UTP => PPi + 2 H+ + UMP in the cytosol_0. Uridine triphosphate pyrophosphohydrolase (EC 3.6.1.19, 3.6.1.8), encoded by Tepidimicrobiaceae_MAG_06__testmultiplegenomes.RAST.CDS.1672.
- H2O + ATP + L-Glutamine + UTP => ADP + Phosphate + L-Glutamate + CTP + 2 H+ in the cytosol_0. UTP L glutamine amido ligase ADP forming (EC 6.3.4.2), encoded by Tepidimicrobiaceae_MAG_06__testmultiplegenomes.RAST.CDS.1193.
- CTP + trdrd => H2O + dCTP + trdox in the cytosol_0. 2 Deoxyuridine 5 triphosphate oxydized thioredoxin 2 oxidoreductase (EC 1.17.4.2), encoded by Tepidimicrobiaceae_MAG_06__testmultiplegenomes.RAST.CDS.1558.
- NADPH + H+ + trdox <=> NADP + trdrd in the cytosol_0. NADPH oxidized thioredoxin oxidoreductase (EC 1.6.4.5, 1.8.1.9), encoded by Tepidimicrobiaceae_MAG_06__testmultiplegenomes.RAST.CDS.1306.
- UTP + trdrd => H2O + dUTP + trdox in the cytosol_0. 2 Deoxyuridine 5 triphosphate oxydized thioredoxin 2 oxidoreductase (EC 1.17.4.2), encoded by Tepidimicrobiaceae_MAG_06__testmultiplegenomes.RAST.CDS.1558.
- H2O + dUTP => PPi + 2 H+ + dUMP in the cytosol_0. dUTP nucleotidohydrolase (EC 3.6.1.19, 3.6.1.23), encoded by Tepidimicrobiaceae_MAG_06__testmultiplegenomes.RAST.CDS.1391.
- H2O + CTP => PPi + CMP + 2 H+ in the cytosol_0. CTP diphosphohydrolase diphosphate forming (EC 3.6.1.-, 3.6.1.65, 3.6.1.8), encoded by Tepidimicrobiaceae_MAG_06__testmultiplegenomes.RAST.CDS.1672.
- ATP + NH3 + UTP => ADP + Phosphate + CTP + 2 H+ in the cytosol_0. UTP:ammonia ligase(ADP-forming) (EC 6.3.4.2), encoded by Tepidimicrobiaceae_MAG_06__testmultiplegenomes.RAST.CDS.1193.
- ATP + UDP => UTP + ADP in the cytosol_0. ATP UDP phosphotransferase (EC 2.7.4.6), encoded by unknown gene.
- H2O + dTMP => Phosphate + Thymidine in the cytosol_0. Thymidylate 5'-phosphohydrolase (EC 3.1.3.35, 3.1.3.5), encoded by Tepidimicrobiaceae_MAG_06__testmultiplegenomes.RAST.CDS.1782.
- ATP + Thymidine => ADP + H+ + dTMP in the cytosol_0. ATP:thymidine 5'-phosphotransferase (EC 2.7.1.21), encoded by Tepidimicrobiaceae_MAG_06__testmultiplegenomes.RAST.CDS.1508.

Genes: Tepidimicrobiaceae_MAG_06__testmultiplegenomes.RAST.CDS.1424, Tepidimicrobiaceae_MAG_06__testmultiplegenomes.RAST.CDS.917, Tepidimicrobiaceae_MAG_06__testmultiplegenomes.RAST.CDS.217, Tepidimicrobiaceae_MAG_06__testmultiplegenomes.RAST.CDS.1782, Tepidimicrobiaceae_MAG_06__testmultiplegenomes.RAST.CDS.1558, Tepidimicrobiaceae_MAG_06__testmultiplegenomes.RAST.CDS.974, Tepidimicrobiaceae_MAG_06__testmultiplegenomes.RAST.CDS.975, Tepidimicrobiaceae_MAG_06__testmultiplegenomes.RAST.CDS.1694, Tepidimicrobiaceae_MAG_06__testmultiplegenomes.RAST.CDS.1672, Tepidimicrobiaceae_MAG_06__testmultiplegenomes.RAST.CDS.1444, Tepidimicrobiaceae_MAG_06__testmultiplegenomes.RAST.CDS.1508, Tepidimicrobiaceae_MAG_06__testmultiplegenomes.RAST.CDS.1865, Tepidimicrobiaceae_MAG_06__testmultiplegenomes.RAST.CDS.998, Tepidimicrobiaceae_MAG_06__testmultiplegenomes.RAST.CDS.433, Tepidimicrobiaceae_MAG_06__testmultiplegenomes.RAST.CDS.377, Tepidimicrobiaceae_MAG_06__testmultiplegenomes.RAST.CDS.1193, Tepidimicrobiaceae_MAG_06__testmultiplegenomes.RAST.CDS.833, Tepidimicrobiaceae_MAG_06__testmultiplegenomes.RAST.CDS.1129, Tepidimicrobiaceae_MAG_06__testmultiplegenomes.RAST.CDS.823, Tepidimicrobiaceae_MAG_06__testmultiplegenomes.RAST.CDS.1280, Tepidimicrobiaceae_MAG_06__testmultiplegenomes.RAST.CDS.383, Tepidimicrobiaceae_MAG_06__testmultiplegenomes.RAST.CDS.1327, Tepidimicrobiaceae_MAG_06__testmultiplegenomes.RAST.CDS.1391, Tepidimicrobiaceae_MAG_06__testmultiplegenomes.RAST.CDS.1306